Amino sugar and nucleotide sugar metabolism in Escherichia coli K-12
Subsystem of Escherichia_coli_K12_SEED_model (yw595/SEED), a genome-scale metabolic model of Escherichia coli K-12. It holds 14 reactions and 12 genes.
The model file names no subsystems; reactions are grouped by the subsystem or pathway that their identifiers have in BiGG, VMH, KEGG or MetaCyc, so a group may be only a fragment of its pathway.

1. ATP:N-acetyl-D-glucosamine 6-phosphotransferase (rxn00892), EC 2.7.1.59
   ATP + N-Acetyl-D-glucosamine <=> ADP + N-Acetyl-D-glucosamine 6-phosphate  (cytosol)
   Genes: nagK

2. N-acetylmuramate 6-phosphate hydrolase (rxn08044), EC 4.2.1.126
   H2O + MurNAc 6-phosphate <=> D-Lactate + N-Acetyl-D-glucosamine 6-phosphate  (cytosol)
   Genes: unknown gene

3. N-Acetyl-D-glucosamine-6-phosphate amidohydrolase (rxn01484), EC 3.5.1.25
   H2O + N-Acetyl-D-glucosamine 6-phosphate <=> Acetate + D-Glucosamine phosphate  (cytosol)
   Genes: nagA

4. D-Glucosamine-6-phosphate ketol-isomerase(deaminating) (rxn00552), EC 3.5.99.6
   H2O + D-Glucosamine phosphate => NH3 + D-fructose-6-phosphate  (cytosol)
   Genes: nagB

5. D-Glucosamine 1-phosphate 1,6-phosphomutase (rxn01485), EC 5.4.2.2
   D-Glucosamine1-phosphate <=> D-Glucosamine phosphate  (cytosol)
   Genes: glmM

6. N-Acetyl-D-glucosamine 6-phosphate 2-epimerase (rxn01506), EC 5.1.3.9
   N-Acetyl-D-glucosamine 6-phosphate <=> N-Acetylmannosamine 6-phosphate  (cytosol)
   Genes: nanE

7. ATP:N-acyl-D-mannosamine 6-phosphotransferase (rxn01951), EC 2.7.1.60
   ATP + N-Acetyl-D-mannosamine <=> ADP + N-Acetylmannosamine 6-phosphate  (cytosol)
   Genes: nanK

8. N-Acetylneuraminate pyruvate-lyase (rxn01322), EC 2.7.1.59, 4.1.3.3, 4.2.1.66
   Neu5Ac <=> Pyruvate + N-Acetyl-D-mannosamine  (cytosol)
   Genes: nanA

9. Acetyl-CoA:D-glucosamine-1-phosphate N-acetyltransferase (rxn03638), EC 2.3.1.4
   Acetyl-CoA + D-Glucosamine1-phosphate => CoA + H+ + N-Acetyl-D-glucosamine1-phosphate  (cytosol)
   Genes: glmU

10. UTP:N-acetyl-alpha-D-glucosamine-1-phosphate uridylyltransferase (rxn00293), EC 2.7.7.23
   UTP + N-Acetyl-D-glucosamine1-phosphate <=> PPi + UDP-N-acetylglucosamine  (cytosol)
   Genes: glmU

11. UDP-N-acetyl-D-glucosamine 2-epimerase (rxn00297), EC 5.1.3.14
   UDP-N-acetylglucosamine <=> UDP-N-acetyl-D-mannosamine  (cytosol)
   Genes: wecB

12. UDP-N-acetyl-D-mannosamine:NAD+ 1-oxidoreductase (rxn02377), EC 1.1.1.-
   H2O + 2 NAD + UDP-N-acetyl-D-mannosamine <=> 2 NADH + 3 H+ + UDP-N-acetyl-D-mannosaminouronate  (cytosol)
   Genes: wecC

13. Phosphoenolpyruvate:UDP-N-acetyl-D-glucosamine (rxn00461), EC 2.5.1.7
   UDP-N-acetylglucosamine + Phosphoenolpyruvate <=> Phosphate + H+ + UDP-N-acetylglucosamine enolpyruvate  (cytosol)
   Genes: murA

14. UDP-N-acetylmuramate:NADP+ oxidoreductase (rxn02285), EC 1.1.1.158, 1.3.1.98
   NADPH + H+ + UDP-N-acetylglucosamine enolpyruvate => NADP + UDP-MurNAc  (cytosol)
   Genes: murB

Genes: nagK, nanA, nagA, nanE, nanK, glmU, nagB, glmM, wecC, wecB, murA, murB